Pathway: Amino sugar and nucleotide sugar metabolism - Escherichia coli O145:H28 RM13514 (EHEC)
KEGG pathway ecoo00520
Organism: Escherichia coli O145:H28 RM13514 (EHEC) (Prokaryotes > Bacteria > Enterobacteria > Escherichia)
The steps and any description are KEGG's general ones. This genome's genes are matched to them by orthology.
Class: Metabolism > Glycan biosynthesis and metabolism

UDP-MurNAc biosynthesis, Fru-6P => UDP-MurNAc (module M00995, complete in this genome):
1) D-Fructose 6-phosphate => D-Glucosamine 6-phosphate. L-Glutamine + D-Fructose 6-phosphate <=> L-Glutamate + D-Glucosamine 6-phosphate (R00768, EC 2.6.1.16). Catalysed by glutamine---fructose-6-phosphate transaminase (isomerizing): glmS (ECRM13514_4790).
2) D-Glucosamine 6-phosphate <=> alpha-D-Glucosamine 1-phosphate. alpha-D-Glucosamine 1-phosphate <=> D-Glucosamine 6-phosphate (R02060, EC 5.4.2.10). Catalysed by phosphoglucosamine mutase: glmM (ECRM13514_4135).
3) alpha-D-Glucosamine 1-phosphate => N-Acetyl-alpha-D-glucosamine 1-phosphate. Acetyl-CoA + alpha-D-Glucosamine 1-phosphate <=> CoA + N-Acetyl-alpha-D-glucosamine 1-phosphate (R05332, EC 2.3.1.157). Catalysed by bifunctional UDP-N-acetylglucosamine pyrophosphorylase / glucosamine-1-phosphate N-acetyltransferase: glmU (ECRM13514_4791).
4) N-Acetyl-alpha-D-glucosamine 1-phosphate => UDP-N-acetyl-alpha-D-glucosamine. UTP + N-Acetyl-alpha-D-glucosamine 1-phosphate <=> Diphosphate + UDP-N-acetyl-alpha-D-glucosamine (R00416, EC 2.7.7.23). Catalysed by bifunctional UDP-N-acetylglucosamine pyrophosphorylase / glucosamine-1-phosphate N-acetyltransferase: glmU.
5) UDP-N-acetyl-alpha-D-glucosamine => UDP-N-acetyl-3-(1-carboxyvinyl)-D-glucosamine. Phosphoenolpyruvate + UDP-N-acetyl-alpha-D-glucosamine <=> UDP-N-acetyl-3-(1-carboxyvinyl)-D-glucosamine + Orthophosphate (R00660, EC 2.5.1.7). Catalysed by UDP-N-acetylglucosamine 1-carboxyvinyltransferase: murA (ECRM13514_4148).
6) UDP-N-acetyl-3-(1-carboxyvinyl)-D-glucosamine => UDP-N-acetylmuramate. UDP-N-acetylmuramate + NAD+ <=> UDP-N-acetyl-3-(1-carboxyvinyl)-D-glucosamine + NADH + H+ (R03191, EC 1.3.1.98). Catalysed by UDP-N-acetylmuramate dehydrogenase: murB (ECRM13514_5092). Alternatively: UDP-N-acetylmuramate + NADP+ <=> UDP-N-acetyl-3-(1-carboxyvinyl)-D-glucosamine + NADPH + H+ (R03192, EC 1.3.1.98). Catalysed by UDP-N-acetylmuramate dehydrogenase: murB.

UDP-Glc biosynthesis, Glc => UDP-Glc (module M00549, complete in this genome):
1) alpha-D-Glucose => alpha-D-Glucose 6-phosphate. ATP + alpha-D-Glucose <=> ADP + alpha-D-Glucose 6-phosphate (R01786, EC 2.7.1.2). Catalysed by glucokinase: glk (ECRM13514_3213).
2) alpha-D-Glucose 6-phosphate <=> D-Glucose 1-phosphate. D-Glucose 1-phosphate <=> alpha-D-Glucose 6-phosphate (R00959, EC 5.4.2.2). Catalysed by phosphoglucomutase: pgm (ECRM13514_0711).
3) D-Glucose 1-phosphate <=> UDP-glucose. UTP + D-Glucose 1-phosphate <=> Diphosphate + UDP-glucose (R00289, EC 2.7.7.9). Catalysed by UTP--glucose-1-phosphate uridylyltransferase: galU (ECRM13514_1603), galF (ECRM13514_2763).

GDP-Man biosynthesis, Fru-6P => GDP-Man (module M01000, complete in this genome):
1) D-Fructose 6-phosphate <=> D-Mannose 6-phosphate. D-Mannose 6-phosphate <=> D-Fructose 6-phosphate (R00772, EC 5.3.1.8). Catalysed by mannose-6-phosphate isomerase: manA (ECRM13514_2105).
2) D-Mannose 6-phosphate <=> D-Mannose 1-phosphate (R01818, EC 5.4.2.8). Catalysed by phosphomannomutase: cpsG (ECRM13514_2769).
3) D-Mannose 1-phosphate <=> GDP-mannose. GTP + D-Mannose 1-phosphate <=> Diphosphate + GDP-mannose (R00885, EC 2.7.7.13). Catalysed by mannose-1-phosphate guanylyltransferase: cpsB (ECRM13514_2770).

UDP-Gal biosynthesis, Gal => UDP-Gal (module M00554, complete in this genome):
1) alpha-D-Galactose => alpha-D-Galactose 1-phosphate. ATP + alpha-D-Galactose <=> ADP + alpha-D-Galactose 1-phosphate (R01092, EC 2.7.1.6). Catalysed by galactokinase: galK (ECRM13514_0781).
2) alpha-D-Galactose 1-phosphate <=> UDP-alpha-D-galactose. UDP-glucose + alpha-D-Galactose 1-phosphate <=> D-Glucose 1-phosphate + UDP-alpha-D-galactose (R00955, EC 2.7.7.12). Catalysed by UDPglucose--hexose-1-phosphate uridylyltransferase: galT (ECRM13514_0782).

Further reactions:
- 1,6-Anhydro-N-acetyl-beta-muramate => N-Acetylmuramic acid 6-phosphate. ATP + 1,6-Anhydro-N-acetyl-beta-muramate + H2O <=> ADP + N-Acetylmuramic acid 6-phosphate (R12755, EC 2.7.1.170). Catalysed by anhydro-N-acetylmuramic acid kinase: anmK (ECRM13514_2133).
- UDP-glucose => UDP-glucuronate. UDP-glucose + H2O + 2 NAD+ <=> UDP-glucuronate + 2 NADH + 2 H+ (R00286, EC 1.1.1.22). Catalysed by UDPglucose 6-dehydrogenase: ugd (ECRM13514_2749).
- N-Acetyl-D-glucosamine => N-Acetyl-D-glucosamine 6-phosphate. ATP + N-Acetyl-D-glucosamine <=> ADP + N-Acetyl-D-glucosamine 6-phosphate (R01201, EC 2.7.1.59). Catalysed by N-acetylglucosamine kinase: ycfX (ECRM13514_1412).
- UDP-glucose <=> UDP-alpha-D-galactose (R00291, EC 5.1.3.2). Catalysed by UDP-glucose 4-epimerase: galE (ECRM13514_0783).
- D-Glucosamine 6-phosphate => D-Fructose 6-phosphate. D-Glucosamine 6-phosphate + H2O <=> D-Fructose 6-phosphate + Ammonia (R00765, EC 3.5.99.6). Catalysed by glucosamine-6-phosphate deaminase: nagB (ECRM13514_0699).
- UDP-N-acetyl-alpha-D-glucosamine <=> UDP-N-acetyl-D-mannosamine (R00420, EC 5.1.3.14). Catalysed by UDP-N-acetylglucosamine 2-epimerase (non-hydrolysing): wecB (ECRM13514_4846).
- N-Acetyl-D-mannosamine => N-Acetyl-D-mannosamine 6-phosphate. ATP + N-Acetyl-D-mannosamine <=> ADP + N-Acetyl-D-mannosamine 6-phosphate (R02705, EC 2.7.1.60). Catalysed by N-acylmannosamine kinase: yhcI (ECRM13514_4175).
- N-Acetyl-D-mannosamine 6-phosphate <=> N-Acetyl-D-glucosamine 6-phosphate. N-Acetyl-D-glucosamine 6-phosphate <=> N-Acetyl-D-mannosamine 6-phosphate (R02087, EC 5.1.3.9). Catalysed by N-acylglucosamine-6-phosphate 2-epimerase: yhcJ (ECRM13514_4176).
- N-Acetyl-D-glucosamine 6-phosphate => D-Glucosamine 6-phosphate. N-Acetyl-D-glucosamine 6-phosphate + H2O <=> D-Glucosamine 6-phosphate + Acetate (R02059, EC 3.5.1.25). Catalysed by N-acetylglucosamine-6-phosphate deacetylase: nagA (ECRM13514_0698).
- N-Acetyl-D-glucosamine => N-Acetyl-D-glucosamine 6-phosphate. Protein N(pi)-phospho-L-histidine + N-Acetyl-D-glucosamine <=> Protein histidine + N-Acetyl-D-glucosamine 6-phosphate (R05199, EC 2.7.1.193). Catalysed by sugar PTS system EIIA component: crr (ECRM13514_3243); N-acetylglucosamine PTS system EIICBA or EIICB component: nagE (ECRM13514_0701).
- Chitobiose => N-Acetyl-D-glucosamine. Chitobiose + H2O <=> 2 N-Acetyl-D-glucosamine (R00022, EC 3.2.1.52). Catalysed by beta-N-acetylhexosaminidase: ycfO (ECRM13514_1400).
- N-Acetylmuramic acid 6-phosphate <=> N-Acetyl-D-glucosamine 6-phosphate. (R)-Lactate + N-Acetyl-D-glucosamine 6-phosphate <=> N-Acetylmuramic acid 6-phosphate + H2O (R08555, EC 4.2.1.126). Catalysed by N-acetylmuramic acid 6-phosphate etherase: murQ (ECRM13514_3253).
- N-Acetylmuramate => N-Acetylmuramic acid 6-phosphate. N-Acetylmuramate + Protein N(pi)-phospho-L-histidine <=> N-Acetylmuramic acid 6-phosphate + Protein histidine (R08559, EC 2.7.1.192). Catalysed by sugar PTS system EIIA component: crr; N-acetylmuramic acid PTS system EIICB component: murP (ECRM13514_3254).
- alpha-D-Glucose 6-phosphate <=> beta-D-Fructose 6-phosphate (R02740, EC 5.3.1.9). Catalysed by glucose-6-phosphate isomerase: pgi (ECRM13514_5158).
- alpha-D-Glucose 6-phosphate <=> D-Fructose 6-phosphate (R13199, EC 5.3.1.9). Catalysed by glucose-6-phosphate isomerase: pgi.
- D-Glucose 1-phosphate <=> ADP-glucose. ATP + D-Glucose 1-phosphate <=> Diphosphate + ADP-glucose (R00948, EC 2.7.7.27). Catalysed by glucose-1-phosphate adenylyltransferase: glgC (ECRM13514_4382).
- D-Glucose 1-phosphate => dTDP-glucose. dTTP + D-Glucose 1-phosphate <=> Diphosphate + dTDP-glucose (R02328, EC 2.7.7.24). Catalysed by glucose-1-phosphate thymidylyltransferase: rffH (ECRM13514_4849).
- D-Mannose => D-Mannose 6-phosphate. Protein N(pi)-phospho-L-histidine + D-Mannose <=> Protein histidine + D-Mannose 6-phosphate (R02630, EC 2.7.1.191). Catalysed by mannose PTS system EIIAB component: manX (ECRM13514_2321); mannose PTS system EIIC component: manY (ECRM13514_2322); mannose PTS system EIID component: manZ (ECRM13514_2323).
- D-Fructose => D-Fructose 6-phosphate. ATP + D-Fructose <=> ADP + D-Fructose 6-phosphate (R00760, EC 2.7.1.4). Catalysed by fructokinase: yajF (ECRM13514_0453).
- D-Glucose => alpha-D-Glucose 6-phosphate. Protein N(pi)-phospho-L-histidine + D-Glucose <=> Protein histidine + alpha-D-Glucose 6-phosphate (R02738, EC 2.7.1.199). Catalysed by sugar PTS system EIIA component: crr; glucose PTS system EIICB or EIICBA component: ptsG (ECRM13514_1393); maltose/glucose PTS system EIICB component: malX (ECRM13514_2113), ECRM13514_4101.
- N-Acetyl-D-galactosamine => N-Acetyl-D-galactosamine 6-phosphate. N-Acetyl-D-galactosamine + Protein N(pi)-phospho-L-histidine <=> N-Acetyl-D-galactosamine 6-phosphate + Protein histidine (R08366, EC 2.7.1.-). Catalysed by N-acetylgalactosamine PTS system EIIA component: ECRM13514_4097; N-acetylgalactosamine PTS system EIIB component: agaV (ECRM13514_4094); N-acetylgalactosamine PTS system EIIC component: ECRM13514_4095; N-acetylgalactosamine PTS system EIID component: ECRM13514_4096.
- N-Acetyl-D-galactosamine 6-phosphate => D-Galactosamine 6-phosphate. N-Acetyl-D-galactosamine 6-phosphate + H2O <=> D-Galactosamine 6-phosphate + Acetate (R05168, EC 3.5.1.-). Catalysed by N-acetylgalactosamine-6-phosphate deacetylase: ECRM13514_4098.
- D-Galactosamine => D-Galactosamine 6-phosphate. D-Galactosamine + Protein N(pi)-phospho-L-histidine <=> D-Galactosamine 6-phosphate + Protein histidine (R08367, EC 2.7.1.-). Catalysed by N-acetylgalactosamine PTS system EIIA component: ECRM13514_4097.

Modules complete in this genome:
- UDP-Glc biosynthesis, Glc => UDP-Glc (M00549)
- UDP-Gal biosynthesis, Gal => UDP-Gal (M00554)
- UDP-GlcNAc biosynthesis, prokaryotes, Fru-6P => UDP-GlcNAc (M00909)
- UDP-MurNAc biosynthesis, Fru-6P => UDP-MurNAc (M00995)
- GDP-Man biosynthesis, Fru-6P => GDP-Man (M01000)
